A KEGG organism pathway
Organism: Empedobacter stercoris (Prokaryotes > Bacteria > Bacteroidota > Empedobacter)
Derived from the reference map by orthology, which does not show that the pathway is active here.

## Reactions
- 2-Hydroxy-6-ketononatrienedioate => 2-Hydroxy-2,4-pentadienoate. 2-Hydroxy-6-ketononatrienedioate + H2O <=> 2-Hydroxy-2,4-pentadienoate + Fumarate (R06789, EC 3.7.1.14). Catalysed by 2-hydroxy-6-oxonona-2,4-dienedioate hydrolase: HNV03_09340.
- Succinate + 2-Hydroxy-2,4-pentadienoate => 2-Hydroxy-6-oxonona-2,4-diene-1,9-dioate. 2-Hydroxy-2,4-pentadienoate + Succinate <=> 2-Hydroxy-6-oxonona-2,4-diene-1,9-dioate + H2O (R02603, EC 3.7.1.14). Catalysed by 2-hydroxy-6-oxonona-2,4-dienedioate hydrolase: HNV03_09340.

The pathway described above: Degradation of aromatic compounds - Empedobacter stercoris
KEGG pathway este01220
Class: Pathway map

Microorganisms are known to be capable of degrading diverse chemical substances including man-made chemicals in the environment that are mostly aromatic compounds. This diagram illustrates combination patterns of reaction modules for biodegradation of aromatic compounds, consisting of three main types of ring dihydroxylation modules, followed by meta- or ortho-cleavage modules, together with an optional preprocessing module for converting methyl group to carboxyl group on the aromatic ring.
